One subsystem of Model Exported from COBRA Toolbox (emilpaulitz/PCM), a genome-scale metabolic model of an organism or community that the file does not name: 3 reactions and 4 genes.

- alpha-Ketoglutarate, 2-Oxoglutarate + Glutamine + 2 H+, proton + 2 Reduced ferredoxin -> 2 Glutamate + 2 Oxidized ferredoxin in the chloroplast. L-glutamate:ferredoxin oxidoreductase (transaminating) (EC 1.4.7.1), encoded by ATws_4_2G39800 or ATws_4_5G13010 or ATws_4_5G52030. KEGG R00021; MetaNetX MNXR100245.
- Adenosine 5-triphosphate + Ammonia + Glutamate -> Adenosine 5-diphosphate + Orthophosphate + Glutamine + H+, proton in the chloroplast. Gln synthetase (EC 6.3.1.2), encoded by ATws_4_5G35650. Rhea 16169, 16170; KEGG R00253; MetaNetX MNXR100024.
- NADH + alpha-Ketoglutarate, 2-Oxoglutarate + Glutamine + H+, proton -> NAD+ + 2 Glutamate in the chloroplast. L-glutamate:NAD+ oxidoreductase (transaminating) (EC 1.4.1.14), encoded by ATws_4_5G52030. Rhea 13753, 13754; KEGG R00093; MetaNetX MNXR100289.

Subsystem: MetaCyc:Inorganic Nitrogen Assimilation